map00410 in Lactiplantibacillus plantarum WCFS1
Subsystem of AU3 (SystemsBioinformatics/pub-data), a genome-scale metabolic model of Lactiplantibacillus plantarum WCFS1. It holds 14 reactions and 16 genes.

reaction | equation | compartment | EC | gene rule | PMID
DURAD: Dihydrouracil dehydrogenase (NADP) | NADP+ + 5,6-dihydrouracil <-> H+ + NADPH + Uracil | cytosol | 1.3.1.2 | lp_2699 | -
GLYALDDr: D-Glyceraldehyde dehydrogenase | NAD+ + H2O + D-Glyceraldehyde <-> NADH + (R)-Glycerate + 2 H+ | cytosol | 1.2.1.3 | (lp_0047) or (lp_3092) | -
ALDD2y: Aldehyde dehydrogenase (acetaldehyde, NADP) | NADP+ + H2O + Acetaldehyde -> NADPH + 2 H+ + Acetate | cytosol | 1.2.1.-, 1.2.1.4, 1.2.1.5 | (lp_3045) or (lp_2568) or (lp_2089) or (lp_0364) or (lp_1668) or (lp_0047) | -
NABTNO: N4 AcetylaminobutanalNAD oxidoreductase | NAD+ + N4 Acetylaminobutanal C6H11NO2 + H2O -> 4 Acetamidobutanoate C6H10NO3 + 2 H+ + NADH | cytosol | 1.2.1.3 | lp_0047 | -
ALDD2x: Aldehyde dehydrogenase (acetaldehyde, NAD) | Acetaldehyde + H2O + NAD+ -> 2 H+ + Acetate + NADH | cytosol | 1.2.1.3, 1.2.1.5 | (lp_3092 and lp_0047) or (lp_0047) or (lp_3092) | -
MMSAD3: Methylmalonate-semialdehyde dehydrogenase (malonic semialdehyde) | Malonate semialdehyde + NAD+ + CoA -> CO2 + Acetyl-CoA + NADH | cytosol | 1.2.1, 1.2.1.18, 1.2.1.27 | lp_3092 | -
AMPTASECG: Alanyl aminopeptidase (cys-gly) | H2O + Cys Gly C5H10N2O3S -> L-Cysteine + Glycine | cytosol | 3.4.11.1, 3.4.11.2, 3.4.11.23 | (lp_2326) or (lp_2180) or (lp_0937) | -
ABUTD: Aminobutyraldehyde dehydrogenase | H2O + NAD+ + 4-Aminobutanal -> NADH + 2 H+ + 4-Aminobutanoate | cytosol | 1.2.1.-, 1.2.1.19, 1.2.1.3 | (lp_0047) or (lp_3092) | -
ABTA: 4-aminobutyrate transaminase | 2-Oxoglutarate + 4-Aminobutanoate -> Succinic semialdehyde + L-Glutamate | cytosol | 2.6.1.19 | (lp_0531) or (lp_1721) | -
GLUDC: Glutamate Decarboxylase | L-Glutamate + H+ -> 4-Aminobutanoate + CO2 | cytosol | 4.1.1.15 | lp_3420 | -
IMACTD: Imidazole acetaldeyde dehydrogenase | NAD+ + H2O + Imidazole-4-acetaldehyde -> 2 H+ + NADH + Imidazole-4-acetate | cytosol | 1.2.1.3 | lp_0047 | -
ASP1DC: Aspartate 1-decarboxylase | H+ + L-Aspartate -> Beta-Alanine + CO2 | cytosol | 4.1.1.11, 4.1.1.15 | lp_0579 | -
PANTS: Pantothenate synthase | (R)-Pantoate + Beta-Alanine + ATP C10H12N5O13P3 -> AMP C10H12N5O7P + (R)-Pantothenate + H+ + Diphosphate | cytosol | 6.3.2.1 | lp_1883 | -
ALDD20x: Aldehyde dehydrogenase (indole-3-acetaldehyde, NAD) | NAD+ + Indole 3 acetaldehyde C10H9NO + H2O -> 2 H+ + NADH + Indole 3 acetate C10H8NO2 | cytosol | 1.2.1.3 | lp_0047 | -